PlantCoreMetabolism v2.0.0 (sshameer/Sorghum): citrullinebiosynthesis
Organism: an organism or community that the file does not name
6 reactions.

- L-Arginine + H2O -> L-ORNITHINE + Urea in the mitochondrion. ARGINASE-RXN:Arginase (EC 3.5.3.1), no gene assigned.
- L-ORNITHINE + 2-KETOGLUTARATE <-> L-Glutamate + L GLUTAMATE GAMMA SEMIALDEHYDE in the mitochondrion. ORNITHINE-GLU-AMINOTRANSFERASE-RXN:Ornithine--oxo-acid aminotransferase (EC 2.6.1.13), no gene assigned.
- L GLUTAMATE GAMMA SEMIALDEHYDE <-> H+ + H2O + L-DELTA-PYRROLINE_5-CARBOXYLATE in the mitochondrion. SPONTPRO-RXN:NIL, no gene assigned.
- L-ORNITHINE + CARBAMOYL-P <-> H+ + L-CITRULLINE + Pi in the plastid. ORNCARBAMTRANSFER-RXN:Ornithine carbamoyltransferase (EC 2.1.3.3), no gene assigned.
- L-Glutamate + 0.35 aATP + 0.65 ATP -> 0.91 L-GLUTAMATE-5-P + 0.5 ADP + 0.76 H+ + 0.09 aL-GLUTAMATE-5-P_c + 0.5 aADP in the cytoplasm. GLUTKIN-RXN:Glutamate 5-kinase (EC 2.7.2.11), no gene assigned.
- L-GLUTAMATE-GAMMA-SEMIALDEHYDE_c <-> L-DELTA1-PYRROLINE-5-CARBOXYLATE_c + H2O in the cytoplasm. SPONTPRO-RXN:NIL, no gene assigned.